Generated from BioCyc Pathway/Genome Database (bernardnguyen/RetSynth): PWY-6944, PWY-6928, PWY-6947, PWY-6937
Organism: an organism or community that the file does not name
12 reactions and 24 genes.

1. androst-4-en-3,17-dione 1-dehydrogenase, EC 1.3.99.4
   androst-4-ene-3,17-dione + an oxidized electron acceptor => androsta-1,4-diene-3,17-dione + a reduced electron acceptor  (CCO-CYTOSOL)
   Genes: (G-14743) or (G-14723) or (Rv3537)

2. 3-ketosteroid 9alpha-monooxygenase, EC 1.14.13.142
   androsta-1,4-diene-3,17-dione + oxygen + NADH + H+ => 9alpha-hydroxyandrosta-1,4-diene-3,17-dione + NAD+ + H2O  (CCO-CYTOSOL)
   Genes: (G-14750) or (G-14741 and G-14740) or (Rv3571 and Rv3526)

3. R09885
   9alpha-hydroxyandrosta-1,4-diene-3,17-dione => 3-hydroxy-9,10-secoandrosta-1,3,5(10)-triene-9,17-dione  (CCO-CYTOSOL)

4. 3-hydroxy-9,10-secoandrosta-1,3,5(10)-triene-9,17-dione monooxygenase, EC 1.14.14.12
   3-hydroxy-9,10-secoandrosta-1,3,5(10)-triene-9,17-dione + oxygen + FMNH2 => H+ + 3,4-dihydroxy-9,10-secoandrosta-1,3,5(10)-triene-9,17-dione + H2O + FMN  (CCO-CYTOSOL)
   Genes: (RHA1_ro04539) or (Rv3570c)

5. 1.13.11.25-RXN
   3,4-dihydroxy-9,10-secoandrosta-1,3,5(10)-triene-9,17-dione + oxygen => H+ + (1E,2Z)-3-hydroxy-5,9,17-trioxo-4,5:9,10-disecoandrosta-1 (10),2-dien-4-oate  (CCO-CYTOSOL)
   Genes: (RHA1_ro04541) or (G-14746) or (Rv3568c)

6. 4,5-9,10-diseco-3-hydroxy-5,9,17-trioxoandrosta-1(10),2-diene-4-oate hydrolase, EC 3.7.1.17
   (1E,2Z)-3-hydroxy-5,9,17-trioxo-4,5:9,10-disecoandrosta-1 (10),2-dien-4-oate + H2O => 3-[(3aS,4S,7aS)-7a-methyl-1,5-dioxo-octahydro-1H-inden-4-yl]propanoate + (2Z,4Z)-2-hydroxyhexa-2,4-dienoate + H+  (CCO-CYTOSOL)
   Genes: (RHA1_ro04540) or (G-14745) or (Rv3569c)

7. 3-[(3aS,4S,7aS)-7a-methyl-1,5-dioxo-octahydro-1H-inden-4-yl]propanoyl-CoA ligase, EC 6.2.1.41
   3-[(3aS,4S,7aS)-7a-methyl-1,5-dioxo-octahydro-1H-inden-4-yl]propanoate + ATP + coenzyme A => 3-[(3aS,4S,7aS)-7a-methyl-1,5-dioxo-octahydro-1H-inden-4-yl]propanoyl-CoA + AMP + diphosphate  (CCO-CYTOSOL)
   Genes: (RHA1_ro04595) or (Rv3561) or (YER015W)

8. 5-hydroxy-3-[(3aS,4S,5R,7aS)-7a-methyl-1,5-dioxo-octahydro-1H-inden-4-yl]propanoyl-CoA 5-dehydrogenase, EC 1.1.1.145
   3-[(3aS,4S,7aS)-7a-methyl-1,5-dioxo-octahydro-1H-inden-4-yl]propanoyl-CoA + NADPH + H+ => 5-hydroxy-3-[(3aS,4S,5R,7aS)-7a-methyl-1,5-dioxo-octahydro-1H-inden-4-yl]propanoyl-CoA + NADP+  (CCO-CYTOSOL)

9. 5-hydroxy-3-[(3aS,4S,5R,7aS)-7a-methyl-1,5-dioxo-octahydro-1H-inden-4-yl]propanoyl-CoA dehydrogenase, EC 1.3.99.-
   5-hydroxy-3-[(3aS,4S,5R,7aS)-7a-methyl-1,5-dioxo-octahydro-1H-inden-4-yl]propanoyl-CoA + an oxidized electron acceptor => (2E)-3-[(3aS,4S,5R,7aS)-5-hydroxy-7a-methyl-1-oxo-octahydro-1H-inden-4-yl]prop-2-enoyl-CoA + a reduced electron acceptor  (CCO-CYTOSOL)
   Genes: (Rv3560c) or (REQ_07030)

10. (2E)-3-[(3aS,4S,5R,7aS)-5-hydroxy-7a-methyl-1-oxo-octahydro-1H-inden-4-yl]prop-2-enoate hydratase, EC 4.2.1.-
   (2E)-3-[(3aS,4S,5R,7aS)-5-hydroxy-7a-methyl-1-oxo-octahydro-1H-inden-4-yl]prop-2-enoyl-CoA + H2O => 3-[(3aS,4S,5R,7aS)-5-hydroxy-7a-methyl-1-oxo-octahydro-1H-inden-4-yl]-3-hydroxypropanoyl-CoA  (CCO-CYTOSOL)

11. 3-[(3aS,4S,5R,7aS)-5-hydroxy-7a-methyl-1-oxo-octahydro-1H-inden-4-yl]-3-hydroxypropanoate dehydrogenase, EC 1.1.1.35
   3-[(3aS,4S,5R,7aS)-5-hydroxy-7a-methyl-1-oxo-octahydro-1H-inden-4-yl]-3-hydroxypropanoyl-CoA + NAD+ => 3-[(3aS,4S,5R,7aS)-5-hydroxy-7a-methyl-1-oxo-octahydro-1H-inden-4-yl]-3-oxopropanoyl-CoA + NADH + H+  (CCO-CYTOSOL)

12. (2Z,4Z)-2-hydroxyhexa-2,4-dienoate hydro-lyase, EC 4.2.1.132
   (2Z,4Z)-2-hydroxyhexa-2,4-dienoate + H2O => (S)-4-hydroxy-2-oxohexanoate  (CCO-CYTOSOL)
   Genes: (Rv3536c) or (G-14747) or (RHA1_ro04533)